"Arginine biosynthesis" in an organism or community that the file does not name
Subsystem of iPfu, Genome-scale metabolic model of Pyrococcus furiosus Strain DSM 3638 (zhanglab/GEM-iPfu), a genome-scale metabolic model of an organism or community that the file does not name. It holds 6 reactions and 7 genes.

- H2O + Urea-1-carboxylate ⇌ 2 CO2 + 2 Ammonia in the cytosol. urea-1-carboxylate amidohydrolase (EC 3.5.1.54), encoded by PF1274 and PF1273.
- ATP + L-Glutamic acid (Glu-L) + alpha-Aminoadipate carrier protein LysW ⇌ ADP + Phosphate + LysW-L-glutamate in the cytosol. LysW:L-glutamate ligase (ArgX) (EC 6.3.2.-), encoded by PF1682. PMID 27566549, 19620981.
- ATP + LysW-L-glutamate ⇌ ADP + LysW-L-glutamyl 5-phosphate in the cytosol. ATP:LysW-L-glutamate 5-phosphotransferase (ArgB) (EC 2.7.2.-), encoded by PF1684. PMID 27566549.
- NADPH + Proton (H+) + LysW-L-glutamyl 5-phosphate ⇌ NADP + Phosphate + LysW-L-glutamate 5-semialdehyde in the cytosol. LysW-L-glutamate-5-semialdehyde:NADP+ 5-oxidoreductase (ArgC) (EC 1.2.1.-), encoded by PF1683. PMID 27566549.
- L-Glutamic acid (Glu-L) + LysW-L-glutamate 5-semialdehyde ⇌ 2-Oxoglutarate (Akg) + LysW-L-ornithine in the cytosol. LysW-L-ornithine:2-oxoglutarate 5-aminotransferase (ArgD) (EC 2.6.1.-), encoded by PF1685. PMID 27566549.
- H2O + LysW-L-ornithine ⇌ L-Ornithine (Orn) + alpha-Aminoadipate carrier protein LysW in the cytosol. LysW-L-ornithine carboxypeptidase (ArgE), encoded by PF1686. PMID 27566549.